Reactions with no subsystem in Acidithiobacillus ferrooxidans ATCC 23270 (part 2 of 2)
Subsystem of KBase model GCF_000021485.1, a genome-scale metabolic model of Acidithiobacillus ferrooxidans ATCC 23270. It holds 206 reactions and 174 genes.

reaction | equation | compartment | EC | gene rule | PMID
13-methyl-tetra-decanoyl-ACP:malonyl-[acyl-carrier-protein] C-acyltransferase (decarboxylating) | Malonyl-acyl-carrierprotein- + 13-methyl-tetra-decanoyl-ACP -> CO2 + ACP + 15-methyl-3-oxo-hexa-decanoyl-ACP | cytosol | 2.3.1.0 | AFE_RS08820 and fabF [AFE_RS08840] | -
15-methyl-3-oxo-hexa-decanoyl-ACP:NADP+ oxidoreductase | NADPH + H+ + 15-methyl-3-oxo-hexa-decanoyl-ACP <-> NADP + 15-methyl-3-hydroxy-hexa-decanoyl-ACP | cytosol | 1.1.1.0 | AFE_RS08595 and AFE_RS10265 and fabG [AFE_RS08830] | -
15-methyl-3-hydroxy-hexa-decanoyl-ACP hydro-lyase | 15-methyl-3-hydroxy-hexa-decanoyl-ACP -> H2O + 15-methyl-trans-hexa-dec-2-enoyl-ACP | cytosol | 4.2.1.0 | - | -
15-methyl-trans-hexa-dec-2-enoyl-ACP:NAD+ oxidoreductase (A-specific) | NADH + H+ + 15-methyl-trans-hexa-dec-2-enoyl-ACP -> NAD + 15-methyl-hexa-decanoyl-ACP | cytosol | 1.3.1.0 | AFE_RS01980 | -
4-methyl-3-oxo-pentanoyl-ACP:NADP+ oxidoreductase | NADPH + H+ + 4-methyl-3-oxo-pentanoyl-ACP <-> NADP + 4-methyl-3-hydroxy-pentanoyl-ACP | cytosol | 1.1.1.0 | AFE_RS08595 and AFE_RS10265 and fabG [AFE_RS08830] | -
4-methyl-3-oxo-hexanoyl-ACP:NADP+ oxidoreductase | NADPH + H+ + 4-methyl-3-oxo-hexanoyl-ACP <-> NADP + 4-methyl-3-hydroxy-hexanoyl-ACP | cytosol | 1.1.1.0 | AFE_RS08595 and AFE_RS10265 and fabG [AFE_RS08830] | -
4-methyl-3-hydroxy-hexanoyl-ACP hydro-lyase | 4-methyl-3-hydroxy-hexanoyl-ACP -> H2O + 4-methyl-trans-hex-2-enoyl-ACP | cytosol | 4.2.1.0 | - | -
4-methyl-trans-hex-2-enoyl-ACP:NAD+ oxidoreductase (A-specific) | NADH + H+ + 4-methyl-trans-hex-2-enoyl-ACP -> NAD + 4-methyl-hexanoyl-ACP | cytosol | 1.3.1.0 | AFE_RS01980 | -
4-methyl-hexanoyl-ACP:malonyl-[acyl-carrier-protein] C-acyltransferase (decarboxylating) | Malonyl-acyl-carrierprotein- + 4-methyl-hexanoyl-ACP -> CO2 + ACP + 6-methyl-3-oxo-octanoyl-ACP | cytosol | 2.3.1.0 | AFE_RS08820 and fabF [AFE_RS08840] | -
6-methyl-3-oxo-octanoyl-ACP:NADP+ oxidoreductase | NADPH + H+ + 6-methyl-3-oxo-octanoyl-ACP <-> NADP + 6-methyl-3-hydroxy-octanoyl-ACP | cytosol | 1.1.1.0 | AFE_RS08595 and AFE_RS10265 and fabG [AFE_RS08830] | -
6-methyl-3-hydroxy-octanoyl-ACP hydro-lyase | 6-methyl-3-hydroxy-octanoyl-ACP -> H2O + 6-methyl-trans-oct-2-enoyl-ACP | cytosol | 4.2.1.0 | - | -
6-methyl-trans-oct-2-enoyl-ACP:NAD+ oxidoreductase (A-specific) | NADH + H+ + 6-methyl-trans-oct-2-enoyl-ACP -> NAD + 6-methyl-octanoyl-ACP | cytosol | 1.3.1.0 | AFE_RS01980 | -
6-methyl-octanoyl-ACP:malonyl-[acyl-carrier-protein] C-acyltransferase (decarboxylating) | Malonyl-acyl-carrierprotein- + 6-methyl-octanoyl-ACP -> CO2 + ACP + 8-methyl-3-oxo-decanoyl-ACP | cytosol | 2.3.1.0 | AFE_RS08820 and fabF [AFE_RS08840] | -
8-methyl-3-oxo-decanoyl-ACP:NADP+ oxidoreductase | NADPH + H+ + 8-methyl-3-oxo-decanoyl-ACP <-> NADP + 8-methyl-3-hydroxy-decanoyl-ACP | cytosol | 1.1.1.0 | AFE_RS08595 and fabG [AFE_RS08830] and AFE_RS10265 | -
8-methyl-3-hydroxy-decanoyl-ACP hydro-lyase | 8-methyl-3-hydroxy-decanoyl-ACP -> H2O + 8-methyl-trans-dec-2-enoyl-ACP | cytosol | 4.2.1.0 | - | -
8-methyl-trans-dec-2-enoyl-ACP:NAD+ oxidoreductase (A-specific) | NADH + H+ + 8-methyl-trans-dec-2-enoyl-ACP -> NAD + 8-methyl-decanoyl-ACP | cytosol | 1.3.1.0 | AFE_RS01980 | -
8-methyl-decanoyl-ACP:malonyl-[acyl-carrier-protein] C-acyltransferase (decarboxylating) | Malonyl-acyl-carrierprotein- + 8-methyl-decanoyl-ACP -> CO2 + ACP + 10-methyl-3-oxo-dodecanoyl-ACP | cytosol | 2.3.1.0 | AFE_RS08820 and fabF [AFE_RS08840] | -
10-methyl-3-oxo-dodecanoyl-ACP:NADP+ oxidoreductase | NADPH + H+ + 10-methyl-3-oxo-dodecanoyl-ACP <-> NADP + 10-methyl-3-hydroxy-dodecanoyl-ACP | cytosol | 1.1.1.0 | AFE_RS08595 and fabG [AFE_RS08830] and AFE_RS10265 | -
10-methyl-3-hydroxy-dodecanoyl-ACP hydro-lyase | 10-methyl-3-hydroxy-dodecanoyl-ACP -> H2O + 10-methyl-trans-dodec-2-enoyl-ACP | cytosol | 4.2.1.0 | - | -
10-methyl-trans-dodec-2-enoyl-ACP:NAD+ oxidoreductase (A-specific) | NADH + H+ + 10-methyl-trans-dodec-2-enoyl-ACP -> NAD + 10-methyl-dodecanoyl-ACP | cytosol | 1.3.1.0 | AFE_RS01980 | -
10-methyl-dodecanoyl-ACP:malonyl-[acyl-carrier-protein] C-acyltransferase (decarboxylating) | Malonyl-acyl-carrierprotein- + 10-methyl-dodecanoyl-ACP -> CO2 + ACP + 12-methyl-3-oxo-tetra-decanoyl-ACP | cytosol | 2.3.1.0 | AFE_RS08820 and fabF [AFE_RS08840] | -
12-methyl-3-oxo-tetra-decanoyl-ACP:NADP+ oxidoreductase | NADPH + H+ + 12-methyl-3-oxo-tetra-decanoyl-ACP <-> NADP + 12-methyl-3-hydroxy-tetra-decanoyl-ACP | cytosol | 1.1.1.0 | AFE_RS08595 and AFE_RS10265 and fabG [AFE_RS08830] | -
12-methyl-3-hydroxy-tetra-decanoyl-ACP hydro-lyase | 12-methyl-3-hydroxy-tetra-decanoyl-ACP -> H2O + 12-methyl-trans-tetra-dec-2-enoyl-ACP | cytosol | 4.2.1.0 | - | -
12-methyl-trans-tetra-dec-2-enoyl-ACP:NAD+ oxidoreductase (A-specific) | NADH + H+ + 12-methyl-trans-tetra-dec-2-enoyl-ACP -> NAD + 12-methyl-tetra-decanoyl-ACP | cytosol | 1.3.1.0 | AFE_RS01980 | -
12-methyl-tetra-decanoyl-ACP:malonyl-[acyl-carrier-protein] C-acyltransferase (decarboxylating) | Malonyl-acyl-carrierprotein- + 12-methyl-tetra-decanoyl-ACP -> CO2 + ACP + 14-methyl-3-oxo-hexa-decanoyl-ACP | cytosol | 2.3.1.0 | AFE_RS08820 and fabF [AFE_RS08840] | -
14-methyl-3-oxo-hexa-decanoyl-ACP:NADP+ oxidoreductase | NADPH + H+ + 14-methyl-3-oxo-hexa-decanoyl-ACP <-> NADP + 14-methyl-3-hydroxy-hexa-decanoyl-ACP | cytosol | 1.1.1.0 | AFE_RS08595 and fabG [AFE_RS08830] and AFE_RS10265 | -
14-methyl-3-hydroxy-hexa-decanoyl-ACP hydro-lyase | 14-methyl-3-hydroxy-hexa-decanoyl-ACP -> H2O + 14-methyl-trans-hexa-dec-2-enoyl-ACP | cytosol | 4.2.1.0 | - | -
14-methyl-trans-hexa-dec-2-enoyl-ACP:NAD+ oxidoreductase (A-specific) | NADH + H+ + 14-methyl-trans-hexa-dec-2-enoyl-ACP -> NAD + 14-methyl-hexa-decanoyl-ACP | cytosol | 1.3.1.0 | AFE_RS01980 | -
citrate hydroxymutase | Citrate <-> Isocitrate | cytosol | 4.2.1.3 | AFE_RS01995 | -
DNA replication | -> DNA replication | cytosol | - | smc [AFE_RS03570] and AFE_RS08305 and AFE_RS05825 and AFE_RS13065 and topA [AFE_RS00075] and scpB [AFE_RS08310] and AFE_RS11110 and topA [AFE_RS04745] and AFE_RS05970 and gyrA [AFE_RS04195] and dnaE [AFE_RS06825] and holA [AFE_RS02155] and dnaN [AFE_RS00005] and parC [AFE_RS09375] and AFE_RS05360 and dnaX [AFE_RS08875] and ligA [AFE_RS03585] and AFE_RS09380 and dnaG [AFE_RS10730] and AFE_RS08860 and gyrB [AFE_RS00015] and ssb [AFE_RS07340] and dnaA [AFE_RS15165] and AFE_RS14215 | -
rxn12008 | Isopentenyldiphosphate + all-trans-Heptaprenyl diphosphate -> PPi + H+ + Farnesylfarnesylgeraniol | cytosol | 2.5.1.- | AFE_RS13300 | -
aminopeptidase | H2O + gly-asp-L <-> Glycine + L-Aspartate | cytosol | 3.4.13.18 | map [AFE_RS04340] or AFE_RS10150 or pepN [AFE_RS08660] | -
Gly-Phe aminopeptidase | H2O + Gly-Phe <-> Glycine + L-Phenylalanine | cytosol | 3.4.11.2 | map [AFE_RS04340] or AFE_RS10150 or pepN [AFE_RS08660] | -
aminopeptidase | H2O + L-alanylglycine <-> Glycine + L-Alanine | cytosol | 3.4.13.18 | map [AFE_RS04340] or AFE_RS10150 or pepN [AFE_RS08660] | -
Gly-Try aminopeptidase | H2O + Gly-Tyr <-> Glycine + L-Tyrosine | cytosol | 3.4.11.2 | map [AFE_RS04340] or AFE_RS10150 or pepN [AFE_RS08660] | -
aminopeptidase | H2O + Gly-Gln <-> Glycine + L-Glutamine | cytosol | 3.4.13.18 | map [AFE_RS04340] or AFE_RS10150 or pepN [AFE_RS08660] | -
Gly-Cys aminopeptidase | H2O + Gly-Cys <-> Glycine + L-Cysteine | cytosol | 3.4.11.2 | map [AFE_RS04340] or AFE_RS10150 or pepN [AFE_RS08660] | -
methionyl aminopeptidase | H2O + gly-glu-L <-> L-Glutamate + Glycine | cytosol | - | map [AFE_RS04340] or AFE_RS10150 or pepN [AFE_RS08660] | -
10-Formyltetrahydrofolate:L-glutamate ligase (ADP-forming) | ATP + L-Glutamate + 10-Formyltetrahydrofolate -> ADP + Phosphate + H+ + 10-Formyl-THF-L-glutamate | cytosol | 6.3.2.12, 6.3.2.17 | AFE_RS09535 | -
methionyl aminopeptidase | H2O + ala-L-glu-L <-> L-Glutamate + L-Alanine | cytosol | - | map [AFE_RS04340] or AFE_RS10150 or pepN [AFE_RS08660] | -
4-Hydroxy-L-glutamate:2-oxoglutarate aminotransferase | 2-Oxoglutarate + 4-Hydroxy-L-glutamate <-> L-Glutamate + 4-Hydroxy-2-oxoglutarate | cytosol | 2.6.1.23 | AFE_RS09345 | -
gamma-glutamyltranspeptidase family protein | L-Glutamate + H+ + L-3-Cyanoalanine -> H2O + CO2 + gamma-Glutamyl-3-aminopropiononitrile | cytosol | 2.3.2.2 | ggt [AFE_RS03705] | -
methionyl aminopeptidase | H2O + ala-L-Thr-L <-> L-Alanine + L-Threonine | cytosol | - | map [AFE_RS04340] or AFE_RS10150 or pepN [AFE_RS08660] | -
aminopeptidase | H2O + Ala-Gln <-> L-Alanine + L-Glutamine | cytosol | 3.4.13.18 | map [AFE_RS04340] or AFE_RS10150 or pepN [AFE_RS08660] | -
aminopeptidase | H2O + ala-L-asp-L <-> L-Alanine + L-Aspartate | cytosol | 3.4.13.18 | map [AFE_RS04340] or AFE_RS10150 or pepN [AFE_RS08660] | -
aminopeptidase | H2O + Ala-His <-> L-Alanine + L-Histidine | cytosol | 3.4.13.18 | map [AFE_RS04340] or AFE_RS10150 or pepN [AFE_RS08660] | -
methionyl aminopeptidase | H2O + H+ + met-L-ala-L <-> L-Alanine + L-Methionine | cytosol | - | map [AFE_RS04340] or AFE_RS10150 or pepN [AFE_RS08660] | -
aminopeptidase | H2O + Gly-Met <-> Glycine + L-Methionine | cytosol | 3.4.13.18 | map [AFE_RS04340] or AFE_RS10150 or pepN [AFE_RS08660] | -
Gly-Leu aminopeptidase | H2O + Gly-Leu <-> Glycine + L-Leucine | cytosol | 3.4.11.2 | map [AFE_RS04340] or AFE_RS10150 or pepN [AFE_RS08660] | -
methionyl aminopeptidase | H2O + gly-asn-L <-> Glycine + L-Asparagine | cytosol | - | map [AFE_RS04340] or AFE_RS10150 or pepN [AFE_RS08660] | -
Methyltransferase | S-Adenosyl-homocysteine + H+ + 5-Methyltetrahydropteroyltri-L-glutamate <-> S-Adenosyl-L-methionine + Tetrahydropteroyltri-L-glutamate | cytosol | 2.1.1.- | metE [AFE_RS01365] | -
NAD kinase (dTTP) | NAD + TTP <-> NADP + H+ + dTDP | cytosol | 2.7.1.23 | AFE_RS02130 | -
methionyl aminopeptidase | H2O + gly-pro-L -> Glycine + L-Proline | cytosol | - | map [AFE_RS04340] or AFE_RS10150 or pepN [AFE_RS08660] | -
(S)-2-methylbutanoyl-CoA:oxygen 2,3-oxidoreductase | O2 + 2 2-Methylbutyryl-CoA -> 2 H2O + 2 Tiglyl-CoA | cytosol | 1.3.99.2 | AFE_RS04850 | -
FACOAL150(anteiso) | ATP + CoA + fa4 -> PPi + AMP + fa4coa | cytosol | 6.2.1.3 | AFE_RS01025 | -
NCAIR synthetase and NCAIR mutase | ATP + H2CO3 + AIR -> ADP + Phosphate + H+ + 5'-Phosphoribosyl-4-carboxy-5-aminoimidazole | cytosol | - | AFE_RS01290 and purE [AFE_RS01285] | -
14-methyl-trans-pentadec-2-enoyl-ACP:NAD+ oxidoreductase (A-specific) | NADH + H+ + 14-methyl-trans-pentadec-2-enoyl-ACP -> NAD + 14-methyl-pentadecanoyl-ACP | cytosol | 1.3.1.0 | AFE_RS01980 | -
4-amino-5-hydroxymethyl-2-methylpyrimidine synthetase | H2O + AIR <-> 0.5 O2 + Phosphate + H+ + Glycolaldehyde + Toxopyrimidine | cytosol | - | thiC [AFE_RS04440] | -
Acetyl-CoA:carbon-dioxide ligase (ADP-forming) | Acetyl-CoA + Carboxybiotin-carboxyl-carrier protein -> Malonyl-CoA + Holo-[carboxylase] | cytosol | 6.4.1.2 | AFE_RS06830 and accD [AFE_RS09540] | -
10-methyl-trans-undec-2-enoyl-ACP:NAD+ oxidoreductase (A-specific) | NADH + H+ + 10-methyl-trans-undec-2-enoyl-ACP -> NAD + 10-methyl-undecanoyl-ACP | cytosol | 1.3.1.0 | AFE_RS01980 | -
10-methyl-undecanoyl-ACP:malonyl-[acyl-carrier-protein] C-acyltransferase (decarboxylating) | Malonyl-acyl-carrierprotein- + 10-methyl-undecanoyl-ACP -> CO2 + ACP + 12-methyl-3-oxo-tridecanoyl-ACP | cytosol | 2.3.1.0 | AFE_RS08820 and fabF [AFE_RS08840] | -
12-methyl-3-oxo-tridecanoyl-ACP:NADP+ oxidoreductase | NADPH + H+ + 12-methyl-3-oxo-tridecanoyl-ACP <-> NADP + 12-methyl-3-hydroxy-tridecanoyl-ACP | cytosol | 1.1.1.0 | AFE_RS08595 and AFE_RS10265 and fabG [AFE_RS08830] | -
6-methyl-trans-hept-2-enoyl-ACP:NAD+ oxidoreductase (A-specific) | NADH + H+ + 6-methyl-trans-hept-2-enoyl-ACP -> NAD + 6-methyl-heptanoyl-ACP | cytosol | 1.3.1.0 | AFE_RS01980 | -
6-methyl-heptanoyl-ACP:malonyl-[acyl-carrier-protein] C-acyltransferase (decarboxylating) | Malonyl-acyl-carrierprotein- + 6-methyl-heptanoyl-ACP -> CO2 + ACP + 8-methyl-3-oxo-nonanoyl-ACP | cytosol | 2.3.1.0 | AFE_RS08820 and fabF [AFE_RS08840] | -
8-methyl-3-oxo-nonanoyl-ACP:NADP+ oxidoreductase | NADPH + H+ + 8-methyl-3-oxo-nonanoyl-ACP <-> NADP + 8-methyl-3-hydroxy-nonanoyl-ACP | cytosol | 1.1.1.0 | AFE_RS08595 and fabG [AFE_RS08830] and AFE_RS10265 | -
guanylate kinase (GMP:dATP) | H+ + dATP + GMP <-> GDP + dADP | cytosol | - | AFE_RS10530 and gmk [AFE_RS02645] | -
RNA transcription | -> RNA transcription | cytosol | - | AFE_RS01020 and rnpA [AFE_RS00160] and rpoB [AFE_RS01510] and rpoD [AFE_RS10725] and trmD [AFE_RS13105] and rpoC [AFE_RS01515] and rnc [AFE_RS06570] and nusA [AFE_RS01850] and AFE_RS01670 | -
Ferrocytochrome-c:oxygen oxidoreductase | O2 + 4 H+ + 4 Cytochrome c2+ <-> 2 H2O + 4 Cytochrome c3+ | cytosol | 1.7.2.1, 1.9.3.1 | AFE_RS14430 or AFE_RS14425 or AFE_RS14420 | -
aldehyde dehydrogenase (aminoacetaldehyde, NAD) | H2O + NAD + Aminoacetaldehyde -> NADH + Glycine + 2 H+ | cytosol | - | exaC [AFE_RS09825] and AFE_RS04455 and adh [AFE_RS08085] | -
aminopeptidase | H2O + Ala-Leu -> L-Alanine + L-Leucine | cytosol | 3.4.13.18 | map [AFE_RS04340] or AFE_RS10150 or pepN [AFE_RS08660] | -
FACOAL170(anteiso) | ATP + CoA + fa12 -> PPi + AMP + fa12coa | cytosol | 6.2.1.3 | AFE_RS01025 | -
2-octaprenyl-6-methoxyphenol hydroxylase | O2 + 2-Octaprenyl-6-methoxyphenol -> H2O + 2-Octaprenyl-6-methoxy-1,4-benzoquinone | cytosol | - | AFE_RS10970 | -
Protein biosynthesis | -> Protein biosynthesis | cytosol | - | rplL [AFE_RS01505] and rplI [AFE_RS12945] and AFE_RS08300 and rpsE [AFE_RS01625] and rpsM [AFE_RS01655] and rpsG [AFE_RS01525] and thrS [AFE_RS11985] and rplB [AFE_RS01560] and rplJ [AFE_RS01500] and gatB [AFE_RS09720] and rplX [AFE_RS01600] and rpsQ [AFE_RS01590] and rpsK [AFE_RS01660] and pheS [AFE_RS11965] and glyQ [AFE_RS11820] and rpsB [AFE_RS06740] and rpmI [AFE_RS11975] and rpsO [AFE_RS01870] and alaS [AFE_RS04380] and rplC [AFE_RS01545] and rplM [AFE_RS14100] and rplT [AFE_RS11970] and hisS [AFE_RS08950] and gatA [AFE_RS09725] and rplD [AFE_RS01550] and gltX [AFE_RS01990] and rpsR [AFE_RS12955] and rpsF [AFE_RS12960] and rpmB [AFE_RS12250] and rplN [AFE_RS01595] and cysS [AFE_RS10245] and rplQ [AFE_RS01675] and rplO [AFE_RS01635] and rpmE [AFE_RS03110] and pheT [AFE_RS11960] and rplW [AFE_RS01555] and rplV [AFE_RS01570] and rpmA [AFE_RS01345] and aspS [AFE_RS00270] and rpsT [AFE_RS10095] and rpmD [AFE_RS01630] and rplA [AFE_RS01495] and serS [AFE_RS01800] and AFE_RS10165 and rpmC [AFE_RS01585] and rpsL [AFE_RS01520] and rpmH [AFE_RS00165] and rplE [AFE_RS01605] and rpsJ [AFE_RS01540] and rpsD [AFE_RS01665] and leuS [AFE_RS02165] and tilS [AFE_RS06835] and rplF [AFE_RS01615] and metG [AFE_RS12255] and ileS [AFE_RS02615] and rpsH [AFE_RS01610] and rpmG [AFE_RS12245] and rplU [AFE_RS01350] and rplR [AFE_RS01620] and rplS [AFE_RS13100] and rplP [AFE_RS01580] and fmt [AFE_RS00100] and tyrS [AFE_RS14150] and rpmF [AFE_RS08810] and rpsI [AFE_RS14095] and rpsS [AFE_RS01565] and argS [AFE_RS00790] and glyS [AFE_RS11825] and gatC [AFE_RS09730] and rpsU [AFE_RS10745] and lysS [AFE_RS02270] and rpsC [AFE_RS01575] and rpsP [AFE_RS13115] | -
Adenosine 3',5'-bisphosphate 3'-phosphohydrolase | H2O + Adenosine 3-5-bisphosphate -> Phosphate + AMP | cytosol | 3.1.3.7 | cysQ [AFE_RS13640] | -
ATP:D-fructose 6-phosphotransferase | ATP + D-Fructose <-> ADP + H+ + D-fructose-6-phosphate | cytosol | 2.7.1.1, 2.7.1.4 | AFE_RS07250 | -
D-mannose-6-phosphate aldose-ketose-isomerase | D-mannose-6-phosphate <-> D-fructose-6-phosphate | cytosol | 5.3.1.8 | AFE_RS06360 and AFE_RS13585 and AFE_RS15095 and AFE_RS06410 | -
D-glucose-6-phosphate aldose-ketose-isomerase | D-glucose-6-phosphate <-> D-fructose-6-phosphate | cytosol | 5.3.1.9 | pgi [AFE_RS13410] | -
2-Acetolactate methylmutase | ALCTT <-> 2-Oxo-3-hydroxyisovalerate | cytosol | 5.4.99.3 | ilvC [AFE_RS03540] | -
3-Oxooctodecanoyl-ACP:malonyl-[acyl-carrier-protein] C-acyltransferase (decarboxylating) | hexadecanoyl-acp + Malonyl-acyl-carrierprotein- -> CO2 + ACP + 3-Oxooctodecanoyl-ACP | cytosol | 2.3.1.0 | AFE_RS08820 and fabF [AFE_RS08840] | -
3-Hydroxyoctodecanoyl-ACP:NADP+ oxidoreductase | NADPH + H+ + 3-Oxooctodecanoyl-ACP <-> NADP + 3-Hydroxyoctodecanoyl-ACP | cytosol | 1.1.1.0 | AFE_RS08595 and fabG [AFE_RS08830] and AFE_RS10265 | -
rxn04132 | H2O + 5-Hydroxyisourate -> CO2 + H+ + (R)-Allantoin | cytosol | - | - | -
FACOAL140(ISO) | ATP + CoA + fa1 -> PPi + AMP + fa1coa | cytosol | 6.2.1.3 | AFE_RS01025 | -
4-methyl-trans-pent-2-enoyl-ACP:NAD+ oxidoreductase (A-specific) | NADH + H+ + 4-methyl-trans-pent-2-enoyl-ACP -> NAD + 4-methyl-pentanoyl-ACP | cytosol | 1.3.1.0 | AFE_RS01980 | -
4-methyl-pentanoyl-ACP:malonyl-[acyl-carrier-protein] C-acyltransferase (decarboxylating) | Malonyl-acyl-carrierprotein- + 4-methyl-pentanoyl-ACP -> CO2 + ACP + 6-methyl-3-oxo-heptanoyl-ACP | cytosol | 2.3.1.0 | AFE_RS08820 and fabF [AFE_RS08840] | -
6-methyl-3-oxo-heptanoyl-ACP:NADP+ oxidoreductase | NADPH + H+ + 6-methyl-3-oxo-heptanoyl-ACP <-> NADP + 6-methyl-3-hydroxy-heptanoyl-ACP | cytosol | 1.1.1.0 | AFE_RS08595 and fabG [AFE_RS08830] and AFE_RS10265 | -
12-methyl-trans-tridec-2-enoyl-ACP:NAD+ oxidoreductase (A-specific) | NADH + H+ + 12-methyl-trans-tridec-2-enoyl-ACP -> NAD + 12-methyl-tridecanoyl-ACP | cytosol | 1.3.1.0 | AFE_RS01980 | -
12-methyl-tridecanoyl-ACP:malonyl-[acyl-carrier-protein] C-acyltransferase (decarboxylating) | Malonyl-acyl-carrierprotein- + 12-methyl-tridecanoyl-ACP -> CO2 + ACP + 14-methyl-3-oxo-pentadecanoyl-ACP | cytosol | 2.3.1.0 | AFE_RS08820 and fabF [AFE_RS08840] | -
14-methyl-3-oxo-pentadecanoyl-ACP:NADP+ oxidoreductase | NADPH + H+ + 14-methyl-3-oxo-pentadecanoyl-ACP <-> NADP + 14-methyl-3-hydroxy-pentadecanoyl-ACP | cytosol | 1.1.1.0 | AFE_RS08595 and AFE_RS10265 and fabG [AFE_RS08830] | -
Glycerone phosphate phosphohydrolase (alkaline optimum) | H2O + Glycerone-phosphate -> Phosphate + Glycerone | cytosol | 3.1.3.1, 3.1.3.2 | AFE_RS10605 | -
glycerol-3-phosphate: acyl-coa acyltransferase (16:0) | H+ + Glycerol-3-phosphate + Palmitoyl-CoA -> CoA + 1-hexadecanoyl-sn-glycerol 3-phosphate | cytosol | 2.3.1.15 | plsX [AFE_RS08815] and plsY [AFE_RS00590] | -
palmitoyl-1-acylglycerol-3-phosphate O-acyltransferase | Palmitoyl-CoA + 1-hexadecanoyl-sn-glycerol 3-phosphate -> CoA + 1,2-dihexadecanoyl-sn-glycerol 3-phosphate | cytosol | 2.3.1.51 | AFE_RS00280 and AFE_RS03445 and AFE_RS11835 | -
4a-hydroxytetrahydrobiopterin hydro-lyase | 4a-Hydroxytetrahydrobiopterin <-> H2O + Dihydrobiopterin | cytosol | 4.2.1.96 | AFE_RS08605 | -
FACOAL170(ISO) | ATP + CoA + fa11 -> PPi + AMP + fa11coa | cytosol | 6.2.1.3 | AFE_RS01025 | -
FACOAL150(ISO) | ATP + CoA + fa3 -> PPi + AMP + fa3coa | cytosol | 6.2.1.3 | AFE_RS01025 | -
Dihydrolipoamide:NAD+ oxidoreductase | NAD + Dihydrolipoamide <-> NADH + H+ + Lipoamide | cytosol | 1.8.1.4 | AFE_RS08760 | -
8-methyl-trans-non-2-enoyl-ACP:NAD+ oxidoreductase (A-specific) | NADH + H+ + 8-methyl-trans-non-2-enoyl-ACP -> NAD + 8-methyl-nonanoyl-ACP | cytosol | 1.3.1.0 | AFE_RS01980 | -
8-methyl-nonanoyl-ACP:malonyl-[acyl-carrier-protein] C-acyltransferase (decarboxylating) | Malonyl-acyl-carrierprotein- + 8-methyl-nonanoyl-ACP -> CO2 + ACP + 10-methyl-3-oxo-undecanoyl-ACP | cytosol | 2.3.1.0 | AFE_RS08820 and fabF [AFE_RS08840] | -
10-methyl-3-oxo-undecanoyl-ACP:NADP+ oxidoreductase | NADPH + H+ + 10-methyl-3-oxo-undecanoyl-ACP <-> NADP + 10-methyl-3-hydroxy-undecanoyl-ACP | cytosol | 1.1.1.0 | AFE_RS08595 and AFE_RS10265 and fabG [AFE_RS08830] | -
1,4-alpha-glucan-branching enzyme | Phosphate + Glycogen <-> Glucose-1-phosphate + glycogen(n-1) | cytosol | - | glgP [AFE_RS08350] and AFE_RS02480 | -
rxn04133 | H2O + 5-Hydroxyisourate -> CO2 + H+ + Allantoin | cytosol | - | - | -
protein-dithiol:NADP+ oxidoreductase | NADP + Protein dithiol <-> NADPH + H+ + Protein disulfide | cytosol | 1.8.1.8 | dsbD [AFE_RS02560] | -
Cystathionine L-homocysteine-lyase (deaminating) | H2O + Cystathionine -> NH3 + Pyruvate + Homocysteine | cytosol | 4.4.1.8 | AFE_RS01115 and AFE_RS04155 | -
2-Acetolactate pyruvate-lyase (carboxylating) | TPP + ALCTT <-> Pyruvate + 2-Hydroxyethyl-ThPP | cytosol | 2.2.1.6 | ilvN [AFE_RS03535] and ilvB [AFE_RS03530] | -
(S)-2-Aceto-2-hydroxybutanoate pyruvate-lyase (carboxylating) | 2-Oxobutyrate + 2-Hydroxyethyl-ThPP <-> TPP + 2-Aceto-2-hydroxybutanoate | cytosol | 2.2.1.6 | ilvN [AFE_RS03535] and ilvB [AFE_RS03530] | -
trans-Octodec-2-enoyl-ACP:NAD+ oxidoreductase (A-specific) | NADH + H+ + trans-Octodec-2-enoyl-ACP -> NAD + Octodecanoyl-ACP | cytosol | 1.3.1.0 | AFE_RS01980 | -
2-Methylpropanoyl-CoA:oxygen 2,3-oxidoreductase | O2 + 2 Isobutyryl-CoA -> 2 H2O + 2 Methacrylyl-CoA | cytosol | 1.3.99.2 | AFE_RS04850 | -
S-Adenosyl-L-methionine hydrolase | H+ + 5-Methylthioadenosine + L-Homoserine -> H2O + S-Adenosyl-L-methionine | cytosol | 3.3.1.2 | - | -
menaquinone biosynthesis protein-related | 2-Oxoglutarate + H+ + Isochorismate -> CO2 + Pyruvate + SHCHC | cytosol | 2.5.1.64, 4.1.1.71, 4.1.3.- | - | -
peptide-methionine:thioredoxin-disulfide S-oxidoreductase | H2O + trdox + Peptide-L-methionine <-> trdrd + Peptide-L-methionine (R)-S-oxide | cytosol | 1.8.4.12 | msrB [AFE_RS13510] | -
hydrogen peroxide reductase (thioredoxin) | H2O2 + trdrd -> 2 H2O + trdox | cytosol | 1.11.1.- | trxA [AFE_RS03100] and trxA [AFE_RS09170] and trxC [AFE_RS10855] | -